One subsystem of Path2Models BMID000000142766, a genome-scale metabolic model of Pseudomonas fluorescens A506: 7 reactions and 6 genes.
The model assigns no subsystems; reactions are grouped by the KEGG pathway of their KEGG reaction, so a group may be only a fragment of its pathway. Arrows are two-way because the pipeline did not curate directions.

- H(+) + 3-methyl-cis,cis-muconate ⇌ 4-carboxylatomethyl-4-methylbut-2-en-1,4-olide(1-) in the intracellular. 4-Methylmuconolactone lyase (decyclizing) (EC 5.5.1.1, 5.5.1.7), encoded by PflA506_4484.
- 2 H(+) + 3-methyl-cis,cis-muconate ⇌ dioxygen + 4-methylcatechol in the intracellular. 4-Methylcatechol:oxygen 1,2-oxidoreductase(decyclizing) (EC 1.13.11.1), encoded by PflA506_4482.
- H(+) + NADH(2-) + dioxygen + toluene ⇌ toluene-cis-1,2-dihydrodiol + NAD(+) in the intracellular. toluene,NADH:oxygen oxidoreductase (1,2-hydroxylating) (EC 1.14.12.11), encoded by PflA506_2266.
- H2O + 3-phenylphenol + NADP(+) ⇌ H(+) + dioxygen + NADPH + toluene in the intracellular. Toluene,NADPH:oxogen oxidoreductase (3-hydroxylating) (EC 1.14.13.-), encoded by PflA506_2348 or PflA506_4220.
- H2O + 3-Chloro-2-methyldienelactone ⇌ H(+) + 3-chloro-2-methyl-maleylacetate in the intracellular. dienelactone hydrolase (EC 3.1.1.45), encoded by PflA506_2902.
- H2O + 2-chloro-5-methyl-dienelactone ⇌ H(+) + 2-chloro-5-methyl-maleylacetate in the intracellular. dienelactone hydrolase (EC 3.1.1.-, 3.1.1.45), encoded by PflA506_2902.
- H(+) + 3-methyl-cis,cis-muconate ⇌ 4-carboxylatomethyl-3-methylbut-2-en-1,4-olide(1-) in the intracellular. muconate cycloisomerase (EC 5.5.1.1), encoded by PflA506_4484.

Genes: PflA506_2266, PflA506_4484, PflA506_4482, PflA506_2902, PflA506_2348, PflA506_4220

Subsystem: Toluene degradation